One subsystem of nl2_transposed_filled_constrained (YahyaFarooqi/AntiGEM), a genome-scale metabolic model of Bacillus subtilis subsp. subtilis str. 168: 16 reactions and 15 genes.
The model file names no subsystems; reactions are grouped by the subsystem or pathway that their identifiers have in BiGG, VMH, KEGG or MetaCyc, so a group may be only a fragment of its pathway.

1. Aspartate carbamoyltransferase, EC 2.1.3.2
   L-Aspartate + Carbamoyl phosphate => N-Carbamoyl-L-aspartate + H+ + Phosphate  (cytosol)
   Genes: pyrB

2. Dihydroorotase, EC 3.5.2.3
   (S)-Dihydroorotate + H2O <=> N-Carbamoyl-L-aspartate + H+  (cytosol)
   Genes: pyrC

3. Dihydoorotic acid dehydrogenase  irreversible, EC 1.3.99.11
   (S)-Dihydroorotate + O2 <=> Hydrogen peroxide + Orotate  (cytosol)
   Genes: pyrK and pyrD

4. Orotate phosphoribosyltransferase, EC 2.4.2.10
   Orotidine 5'-phosphate + Diphosphate <=> Orotate + 5-Phospho-alpha-D-ribose 1-diphosphate  (cytosol)
   Genes: pyrE

5. Glutamine phosphoribosyldiphosphate amidotransferase, EC 2.4.2.14
   L-Glutamine + H2O + 5-Phospho-alpha-D-ribose 1-diphosphate => L-Glutamate + Diphosphate + 5-Phospho-beta-D-ribosylamine  (cytosol)
   Genes: purF

6. Phosphoribosylglycinamide synthase, EC 6.3.4.13
   ATP + Glycine + 5-Phospho-beta-D-ribosylamine => ADP + N1-(5-Phospho-D-ribosyl)glycinamide + H+ + Phosphate  (cytosol)
   Genes: purD

7. Phosphoribosylglycinamide formyltransferase, EC 2.1.2.2
   10-Formyltetrahydrofolate + N1-(5-Phospho-D-ribosyl)glycinamide => N2-Formyl-N1-(5-phospho-D-ribosyl)glycinamide + H+ + 5,6,7,8-Tetrahydrofolate  (cytosol)
   Genes: purN

8. Phosphoribosylaminoimidazolecarboxamide formyltransferase, EC 2.1.2.3
   10-Formyltetrahydrofolate + 5-Amino-1-(5-Phospho-D-ribosyl)imidazole-4-carboxamide <=> 5-Formamido-1-(5-phospho-D-ribosyl)imidazole-4-carboxamide + 5,6,7,8-Tetrahydrofolate  (cytosol)
   Genes: purH

9. IMP cyclohydrolase, EC 2.1.2.3, 3.5.4.10
   5-Formamido-1-(5-phospho-D-ribosyl)imidazole-4-carboxamide => H2O + IMP  (cytosol)
   Genes: purH

10. Adenylosuccinate synthase, EC 6.3.4.4
   L-Aspartate + GTP + IMP => N6-(1,2-Dicarboxyethyl)-AMP + GDP + 2 H+ + Phosphate  (cytosol)
   Genes: purA

11. Adenylsuccinate lyase, EC 4.3.2.2
   N6-(1,2-Dicarboxyethyl)-AMP <=> AMP + Fumarate  (cytosol)
   Genes: purB

12. Adenylosuccinate lyase, EC 4.3.2.2
   (S)-2-[5-Amino-1-(5-phospho-D-ribosyl)imidazole-4-carboxamido]succinate <=> 5-Amino-1-(5-Phospho-D-ribosyl)imidazole-4-carboxamide + Fumarate  (cytosol)
   Genes: purB

13. IMP dehydrogenase, EC 1.1.1.205
   H2O + IMP + NAD+ => H+ + NADH + Xanthosine 5'-phosphate  (cytosol)
   Genes: guaB

14. GMP synthase, EC 6.3.5.2
   ATP + L-Glutamine + H2O + Xanthosine 5'-phosphate => AMP + L-Glutamate + GMP + 2 H+ + Diphosphate  (cytosol)
   Genes: guaA

15. Phosphoribosylaminoimidazolesuccinocarboxamide synthase, EC 6.3.2.6
   5-amino-1-(5-phospho-D-ribosyl)imidazole-4-carboxylate + L-Aspartate + ATP <=> (S)-2-[5-Amino-1-(5-phospho-D-ribosyl)imidazole-4-carboxamido]succinate + ADP + H+ + Phosphate  (cytosol)
   Genes: purC

16. Orotidine-5'-phosphate decarboxylase, EC 4.1.1.23
   H+ + Orotidine 5'-phosphate => CO2 + UMP  (cytosol)
   Genes: pyrF

Subsystem: Purine and Pyrimidine Biosynthesis